One subsystem of Path2Models BMID000000141052, a genome-scale metabolic model of Escherichia coli (strain ATCC 55124 / KO11): 7 reactions and 7 genes.
The model assigns no subsystems; reactions are grouped by the KEGG pathway of their KEGG reaction, so a group may be only a fragment of its pathway. Arrows are two-way because the pipeline did not curate directions.

reaction | equation | compartment | EC | gene rule | PMID
D-glyceraldehyde-3-phosphate aldose-ketose-isomerase | glycerone phosphate <=> D-glyceraldehyde 3-phosphate | intracellular | 5.3.1.1 | EKO11_4396 or MetaCyc_GI1Q_4491_MONOMER | -
myo-inositol-hexakisphosphate 4-phosphohydrolase | H2O + 1D-myo-inositol hexakisphosphate <=> 1D-myo-inositol 1,2,3,5,6-pentakisphosphate(10-) + phosphate | intracellular | 3.1.3.26, 3.1.3.62 | EKO11_2850 or MetaCyc_GI1Q_2899_MONOMER | -
1D-myo-Inositol 4-phosphate phosphohydrolase | H2O + 1D-myo-inositol 4-phosphate(2-) <=> myo-inositol + phosphate | intracellular | 3.1.3.25 | EKO11_1200 or MetaCyc_GI1Q_4158_MONOMER | -
1D-myo-Inositol 3-phosphate phosphohydrolase | H2O + 1D-myo-inositol 3-phosphate(2-) <=> myo-inositol + phosphate | intracellular | 3.1.3.25 | EKO11_1200 or MetaCyc_GI1Q_1226_MONOMER or MetaCyc_GI1Q_4158_MONOMER | -
1D-myo-Inositol 1-phosphate phosphohydrolase | H2O + 1D-myo-inositol 1-phosphate(2-) <=> myo-inositol + phosphate | intracellular | 3.1.3.25 | EKO11_1200 or MetaCyc_GI1Q_1226_MONOMER | -
1D-myo-inositol-3-phosphate lyase (isomerizing) | beta-D-glucose 6-phosphate(2-) <=> 1D-myo-inositol 3-phosphate(2-) | intracellular | 5.5.1.4 | - | -
1-Phosphatidyl-1D-myo-inositol-4,5-bisphosphate inositoltrisphosphohydrolase | H2O + 1-phosphatidyl-1D-myo-inositol 3,4-bisphosphate <=> H(+) + 1D-myo-inositol 1,4,5-trisphosphate + 1,2-diacyl-sn-glycerol | intracellular | 3.1.4.11 | - | -

Genes: EKO11_4396, MetaCyc_GI1Q_4491_MONOMER, EKO11_1200, MetaCyc_GI1Q_1226_MONOMER, MetaCyc_GI1Q_4158_MONOMER, EKO11_2850, MetaCyc_GI1Q_2899_MONOMER

Subsystem: Inositol phosphate metabolism